Alcanivorax-pacificus (paromita98/RECONSTRUCTION-OF-GENOME-SCALE-METABOLIC-MODEL): anthranilate degradation II (aerobic)
Organism: Isoalcanivorax pacificus
4 reactions.

- ATP + CoA + Anthranilate => PPi + AMP + Anthranilyl-CoA in the cytosol. Anthranilate:CoA ligase (AMP-forming) (EC 6.2.1.32), no gene assigned.
- 2 H+ + O2 + 2 NADH + Anthranilyl-CoA => H2O + 2 NAD + 2-Amino-5-oxo-cyclohex-1-enecarboxy-CoA in the cytosol. anthranilyl-CoA,NADH:oxygen oxidoreductase (de-aromatizing) (EC 1.14.13.40), no gene assigned.
- 2 H+ + O2 + 2 NADPH + Anthranilyl-CoA => H2O + 2 NADP + 2-Amino-5-oxo-cyclohex-1-enecarboxy-CoA in the cytosol. anthranilyl-CoA,NADH:oxygen oxidoreductase (de-aromatizing) (EC 1.14.13.40), no gene assigned.
- ATP + CoA + N-Methylanthranilate => PPi + AMP + N-Methylanthraniloyl-CoA in the cytosol. N-Methylanthranilate:CoA ligase (AMP-forming) (EC 6.2.1.32), no gene assigned.